output_orthofinder_from_UTI89 (PaulineGHG/aucomana): L-valine biosynthesis
Organism: an organism or community that the file does not name
4 reactions and 9 genes.

- H+ + 2 pyruvate → (S)-2-acetolactate + CO2 in the cytosol. acetolactate synthase, encoded by (SF3791) or (SF3844) or (SF0072) or (SF0073) or (SF3790) or (SF3843).
- (S)-2-acetolactate + NADPH + H+ → (2R)-2,3-dihydroxy-3-methylbutanoate + NADP+ in the cytosol. ketol-acid reductoisomerase, encoded by SF3848.
- (2R)-2,3-dihydroxy-3-methylbutanoate → H2O + 3-methyl-2-oxobutanoate in the cytosol. dihydroxy-acid dehydratase, encoded by SF3846.
- L-valine + 2-oxoglutarate ⇌ L-glutamate + 3-methyl-2-oxobutanoate in the cytosol. branched-chain amino acid aminotransferase, encoded by SF3845.

Genes: SF3848, SF3791, SF3844, SF0072, SF0073, SF3790, SF3843, SF3845, SF3846